Cardiolipin Biosynthesis CL(22:5(7Z,10Z,13Z,16Z,19Z)/18:4(6Z,9Z,12Z,15Z)/18:4(6Z,9Z,12Z,15Z)/20:4(5Z,8Z,11Z,14Z)) (SMP0708962)

Organism: Rattus norvegicus
Category: Metabolite Pathway / Metabolic

Description:
Cardiolipin (CL) is an important component of the inner mitochondrial membrane where it constitutes about 20% of the total lipid composition. It is essential for the optimal function of numerous enzymes that are involved in mitochondrial energy metabolism (Wikipedia). Cardiolipin biosynthesis occurs mainly in the mitochondria, but there also exists an alternative synthesis route for CDP-diacylglycerol that takes place in the endoplasmic reticulum. This second route may supplement this pathway. All membrane-localized enzymes are coloured dark green in the image. First, dihydroxyacetone phosphate (or glycerone phosphate) from glycolysis is used by the cytosolic enzyme glycerol-3-phosphate dehydrogenase [NAD(+)] to synthesize sn-glycerol 3-phosphate. Second, the mitochondrial outer membrane enzyme glycerol-3-phosphate acyltransferase esterifies an acyl-group to the sn-1 position of sn-glycerol 3-phosphate to form 1-acyl-sn-glycerol 3-phosphate (lysophosphatidic acid or LPA). Third, the enzyme 1-acyl-sn-glycerol-3-phosphate acyltransferase converts LPA into phosphatidic acid (PA or 1,2-diacyl-sn-glycerol 3-phosphate) by esterifying an acyl-group to the sn-2 position of the glycerol backbone. PA is then transferred to the inner mitochondrial membrane to continue cardiolipin synthesis. Fourth, magnesium-dependent phosphatidate cytidylyltransferase catalyzes the conversion of PA into CDP-diacylglycerol. Fifth, CDP-diacylglycerol--glycerol-3-phosphate 3-phosphatidyltransferase synthesizes phosphatidylglycerophosphate (PGP). Sixth, phosphatidylglycerophosphatase and protein-tyrosine phosphatase dephosphorylates PGP to form phosphatidylglycerol (PG). Last, cardiolipin synthase catalyzes the synthesis of cardiolipin by transferring a phosphatidyl group from a second CDP-diacylglycerol to PG. It requires a divalent metal cation cofactor.

References:
PMID 15057822, PMID 22673903, PMID 15489334, PMID 15632090